AGORA2 Bacillus cereus BAG1X1 1: Geraniol degradation
Organism: Bacillus cereus BAG1X1 1
3 reactions and 7 genes.

reaction | equation | compartment | EC | gene rule | PMID
GDPDPL: geranyl-diphosphate diphosphate-lyase [(3R)-linalool-forming] | Geranyl diphosphate + H2O <=> (3R)-Linalool + Diphosphate | cytosol | - | WP_000684765.1 or ICC_RS19825 | -
GRNLOR: geranial:NAD+ oxidoreductase | H2O + NAD+ + trans-Citral <=> Geranic acid + 2 H+ + NADH | cytosol | - | WP_016081670.1 or WP_016080543.1 or ICC_RS08750 or ICC_RS15675 | -
HMHOR: 3-hydroxy-5-methylhex-4-enoyl-CoA:NAD+ oxidoreductase | 3-Hydroxy-5-methylhex-4-enoyl-CoA + NAD+ <=> 5-Methyl-3-oxo-4-hexenoyl-CoA + H+ + NADH | cytosol | - | ICC_RS02725 | -

Genes: WP_000684765.1, ICC_RS19825, WP_016081670.1, WP_016080543.1, ICC_RS08750, ICC_RS15675, ICC_RS02725